Transport, extracellular in Enterococcus faecalis MMH594 (part 2 of 2)
Subsystem of AGORA2 Enterococcus faecalis MMH594, a genome-scale metabolic model of Enterococcus faecalis MMH594, version 2.01. It holds 174 reactions and 193 genes.

reaction | equation | compartment | EC | gene rule | PMID
Glycyl-L-phenylalanine transport via ABC system | ATP [cytosol] + Glycylphenylalanine [extracellular space] + Water [cytosol] => ADP [cytosol] + Glycylphenylalanine [cytosol] + proton [cytosol] + hydrogenphosphate [cytosol] | several | - | (EFMMH594_RS11105 or EFMMH594_RS01260) or (EFMMH594_RS11095 or EFMMH594_RS01250) or (EFMMH594_RS11100 or EFMMH594_RS01265) or (EFMMH594_RS07050 or EFMMH594_RS04785 or EFMMH594_RS05990 or EFMMH594_RS00705 or EFMMH594_RS01130 or EFMMH594_RS00935 or EFMMH594_RS10005 or EFMMH594_RS11080 or EFMMH594_RS02265 or EFMMH594_RS01245 or EFMMH594_RS00840) | -
Glycyl-L-proline transport via ABC system | ATP [cytosol] + Glycylproline [extracellular space] + Water [cytosol] => ADP [cytosol] + Glycylproline [cytosol] + proton [cytosol] + hydrogenphosphate [cytosol] | several | - | (EFMMH594_RS01260 or EFMMH594_RS11105) or (EFMMH594_RS01250 or EFMMH594_RS11095) or (EFMMH594_RS01265 or EFMMH594_RS11100) or (EFMMH594_RS01130 or EFMMH594_RS00705 or EFMMH594_RS05990 or EFMMH594_RS04785 or EFMMH594_RS07050 or EFMMH594_RS00840 or EFMMH594_RS01245 or EFMMH594_RS02265 or EFMMH594_RS11080 or EFMMH594_RS10005 or EFMMH594_RS00935) | -
Glycyl-L-tyrosine transport via ABC system | ATP [cytosol] + Glycyl-L-tyrosine [extracellular space] + Water [cytosol] => ADP [cytosol] + Glycyl-L-tyrosine [cytosol] + proton [cytosol] + hydrogenphosphate [cytosol] | several | - | (EFMMH594_RS11105 or EFMMH594_RS01260) or (EFMMH594_RS11095 or EFMMH594_RS01250) or (EFMMH594_RS01265 or EFMMH594_RS11100) or (EFMMH594_RS00840 or EFMMH594_RS01245 or EFMMH594_RS02265 or EFMMH594_RS11080 or EFMMH594_RS10005 or EFMMH594_RS00935 or EFMMH594_RS01130 or EFMMH594_RS00705 or EFMMH594_RS04785 or EFMMH594_RS05990 or EFMMH594_RS07050) | -
Glycine Reversible Transport via Proton Symport | Glycine [extracellular space] + proton [extracellular space] <=> Glycine [cytosol] + proton [cytosol] | several | - | 1158653.5.1067_7.peg | -
guanine transport in via proton symport | Guanine [extracellular space] + proton [extracellular space] => Guanine [cytosol] + proton [cytosol] | several | - | - | -
H2O Transport via Diffusion | Water [extracellular space] <=> Water [cytosol] | several | - | - | -
Heme transport via ABC system | ATP [cytosol] + Water [cytosol] + Protoheme [extracellular space] => ADP [cytosol] + proton [cytosol] + Protoheme [cytosol] + hydrogenphosphate [cytosol] | several | 3.6.3.41 | - | -
Mercury (Hg+2) ABC transporter | ATP [cytosol] + Water [cytosol] + Hg2+ [cytosol] => ADP [cytosol] + proton [cytosol] + Hg2+ [extracellular space] + hydrogenphosphate [cytosol] | several | - | EFMMH594_RS10925 or EFMMH594_RS11375 or EFMMH594_RS15550 or EFMMH594_RS00365 | -
L-histidine reversible transport via proton symport | proton [extracellular space] + L-histidine [extracellular space] <=> proton [cytosol] + L-histidine [cytosol] | several | - | - | -
Hydroxymethylpyrimidine transport via ABC | 4-Amino-5-hydroxymethyl-2-methylpyrimidine [extracellular space] + ATP [cytosol] + Water [cytosol] => 4-Amino-5-hydroxymethyl-2-methylpyrimidine [cytosol] + ADP [cytosol] + proton [cytosol] + hydrogenphosphate [cytosol] | several | - | 1158653.5.1890.peg | -
Hypoxanthine Transport | Hypoxanthine [extracellular space] <=> Hypoxanthine [cytosol] | several | - | EFMMH594_RS05625 or EFMMH594_RS08295 | -
L-isoleucine reversible transport via proton symport | proton [extracellular space] + L-isoleucine [extracellular space] <=> proton [cytosol] + L-isoleucine [cytosol] | several | - | EFMMH594_RS03230 | -
Lactulose transport via proton symport | proton [extracellular space] + Lactulose [extracellular space] <=> proton [cytosol] + Lactulose [cytosol] | several | - | - | -
lactose transport via ABC system (import) | ATP [cytosol] + Water [cytosol] + Lactose [extracellular space] => ADP [cytosol] + proton [cytosol] + Lactose [cytosol] + hydrogenphosphate [cytosol] | several | - | - | -
L-leucine reversible transport via proton symport | proton [extracellular space] + L-leucine [extracellular space] <=> proton [cytosol] + L-leucine [cytosol] | several | - | EFMMH594_RS03230 | -
L-lysine reversible transport via proton symport | proton [extracellular space] + L-lysine [extracellular space] <=> proton [cytosol] + L-lysine [cytosol] | several | - | 1158653.5.237_25.peg | -
L-Lactate Reversible Transport via Proton Symport | proton [extracellular space] + L-lactate [extracellular space] <=> proton [cytosol] + L-lactate [cytosol] | several | - | - | -
maltohexaose transport via ABC system | ATP [cytosol] + Water [cytosol] + Maltohexaose [extracellular space] => ADP [cytosol] + proton [cytosol] + Maltohexaose [cytosol] + hydrogenphosphate [cytosol] | several | - | EFMMH594_RS03520 or EFMMH594_RS03515 or EFMMH594_RS03525 | -
Maltotriose transport via ABC system | ATP [cytosol] + Water [cytosol] + maltotriose [extracellular space] => ADP [cytosol] + proton [cytosol] + maltotriose [cytosol] + hydrogenphosphate [cytosol] | several | 3.6.3 | EFMMH594_RS03520 and EFMMH594_RS03515 and EFMMH594_RS03525 and unknown gene | -
maltose transport via ABC system | ATP [cytosol] + Water [cytosol] + Maltose [extracellular space] => ADP [cytosol] + proton [cytosol] + Maltose [cytosol] + hydrogenphosphate [cytosol] | several | 3.6.3.19 | (EFMMH594_RS13575 and EFMMH594_RS13565 and EFMMH594_RS13570) or EFMMH594_RS06200 or (EFMMH594_RS03520 and EFMMH594_RS03515 and EFMMH594_RS03525) | -
maltose transport via PEP:Pyr PTS | Maltose [extracellular space] + Phosphoenolpyruvate [cytosol] => Maltose 6-phosphate [cytosol] + Pyruvate [cytosol] | several | - | (EFMMH594_RS06295 or EFMMH594_RS02430) and EFMMH594_RS12075 and unknown gene and (EFMMH594_RS06295 or EFMMH594_RS02430) | -
L-malate reversible transport via proton symport | proton [extracellular space] + L-malate [extracellular space] <=> proton [cytosol] + L-malate [cytosol] | several | - | - | -
mannose transport via ABC transporter | ATP [cytosol] + Water [cytosol] + D-Mannose [extracellular space] => ADP [cytosol] + proton [cytosol] + D-Mannose [cytosol] + hydrogenphosphate [cytosol] | several | - | - | -
D-mannose transport via PEP:Pyr PTS | D-Mannose [extracellular space] + Phosphoenolpyruvate [cytosol] => D-Mannose 6-phosphate [cytosol] + Pyruvate [cytosol] | several | - | (EFMMH594_RS00880 or EFMMH594_RS13540 or EFMMH594_RS01740 or EFMMH594_RS02455) or ((EFMMH594_RS02465 or EFMMH594_RS13525 or EFMMH594_RS00900) and (EFMMH594_RS04750 or EFMMH594_RS00890 or EFMMH594_RS02465 or EFMMH594_RS13530 or EFMMH594_RS07780 or EFMMH594_RS02470) and unknown gene and EFMMH594_RS12075 and (EFMMH594_RS13535 or EFMMH594_RS02460 or EFMMH594_RS00885 or EFMMH594_RS01735)) | -
L-methionyl-L-alanine transport via ABC system | ATP [cytosol] + Water [cytosol] + L-methionyl-L-alanine [extracellular space] => ADP [cytosol] + proton [cytosol] + L-methionyl-L-alanine [cytosol] + hydrogenphosphate [cytosol] | several | - | (EFMMH594_RS01260 or EFMMH594_RS11105) or (EFMMH594_RS01250 or EFMMH594_RS11095) or (EFMMH594_RS01265 or EFMMH594_RS11100) or (EFMMH594_RS07050 or EFMMH594_RS01130 or EFMMH594_RS00705 or EFMMH594_RS05990 or EFMMH594_RS04785 or EFMMH594_RS02265 or EFMMH594_RS11080 or EFMMH594_RS00935 or EFMMH594_RS10005 or EFMMH594_RS00840 or EFMMH594_RS01245) | -
D-methionine transport via ABC system | ATP [cytosol] + Water [cytosol] + D-Methionine [extracellular space] => ADP [cytosol] + proton [cytosol] + D-Methionine [cytosol] + hydrogenphosphate [cytosol] | several | - | (EFMMH594_RS14385 or EFMMH594_RS09800 or EFMMH594_RS01665 or WP_002359679.1) and unknown gene and (EFMMH594_RS09795 or EFMMH594_RS14390) | -
L-methionine S-oxide transport via ABC system | ATP [cytosol] + Water [cytosol] + L-Methionine Sulfoxide [extracellular space] => ADP [cytosol] + proton [cytosol] + L-Methionine Sulfoxide [cytosol] + hydrogenphosphate [cytosol] | several | - | (EFMMH594_RS09800 or EFMMH594_RS01665 or WP_002359679.1 or EFMMH594_RS14385) and unknown gene and (EFMMH594_RS14390 or EFMMH594_RS09795) | -
L-methionine R-oxide transport via ABC system | ATP [cytosol] + Water [cytosol] + L-methionine-R-sulfoxide [extracellular space] => ADP [cytosol] + proton [cytosol] + L-methionine-R-sulfoxide [cytosol] + hydrogenphosphate [cytosol] | several | - | (EFMMH594_RS14385 or WP_002359679.1 or EFMMH594_RS01665 or EFMMH594_RS09800) and unknown gene and (EFMMH594_RS09795 or EFMMH594_RS14390) | -
L-methionine transport via ABC system | ATP [cytosol] + Water [cytosol] + L-methionine [extracellular space] => ADP [cytosol] + proton [cytosol] + L-methionine [cytosol] + hydrogenphosphate [cytosol] | several | - | 1158653.5.2067_28.peg or 1158653.5.2069_26.peg or 1158653.5.3020_23.peg | -
Menaquinone Secretion/ Uptake (Menaquinone 8) | Menaquinone 8 [cytosol] <=> Menaquinone 8 [extracellular space] | several | - | - | -
mannitol transport via PEP:Pyr PTS | D-Mannitol [extracellular space] + Phosphoenolpyruvate [cytosol] => D-Mannitol 1-phosphate [cytosol] + Pyruvate [cytosol] | several | - | (EFMMH594_RS07560 or EFMMH594_RS07545) and unknown gene and EFMMH594_RS12075 and (EFMMH594_RS07535 or EFMMH594_RS07555) and (EFMMH594_RS07535 or EFMMH594_RS07555) | -
manganese transport via ABC system | ATP [cytosol] + Water [cytosol] + Mn2+ [extracellular space] => ADP [cytosol] + proton [cytosol] + Mn2+ [cytosol] + hydrogenphosphate [cytosol] | several | 3.6.3.35 | (EFMMH594_RS15985 or EFMMH594_RS15805) and (EFMMH594_RS15980 or EFMMH594_RS15810) and (EFMMH594_RS15815 or EFMMH594_RS15975) and unknown gene | -
manganese transport in via proton symport | proton [extracellular space] + Mn2+ [extracellular space] => proton [cytosol] + Mn2+ [cytosol] | several | - | EFMMH594_RS00720 or EFMMH594_RS04125 | -
Menaquinone 7 secretion | Menaquinone 7 [cytosol] => Menaquinone 7 [extracellular space] | several | - | - | -
Transport of Thf, Extracellular | 5-Methyltetrahydrofolate [cytosol] => 5-Methyltetrahydrofolate [extracellular space] | several | - | - | -
Nicotinic acid transport in via ABC transporter | ATP [cytosol] + Water [cytosol] + Nicotinate [extracellular space] => ADP [cytosol] + proton [cytosol] + Nicotinate [cytosol] + hydrogenphosphate [cytosol] | several | - | 1158653.5.909.peg | -
Sodium Proton Antiporter (H:Na Is 1:1) | proton [extracellular space] + Sodium [cytosol] <=> proton [cytosol] + Sodium [extracellular space] | several | - | (EFMMH594_RS08600 or EFMMH594_RS04945) or ((EFMMH594_RS04945 or EFMMH594_RS08600) and (WP_002363118.1 or WP_002383673.1)) | -
Transport of Ammonium ion | Ammonium [extracellular space] <=> Ammonium [cytosol] | several | 3.2.1.18 | - | -
NMN permease | NMN [extracellular space] => NMN [cytosol] | several | - | 1158653.5.722_8.peg | -
O2 transport in via diffusion | O2 [extracellular space] => O2 [cytosol] | several | - | - | -
Lead (Pb+2) ABC transporter | ATP [cytosol] + Water [cytosol] + Lead [cytosol] => ADP [cytosol] + proton [cytosol] + Lead [extracellular space] + hydrogenphosphate [cytosol] | several | - | EFMMH594_RS15550 or EFMMH594_RS00365 or EFMMH594_RS10925 or EFMMH594_RS11375 | -
phosphate transport via ABC system | ATP [cytosol] + Water [cytosol] + hydrogenphosphate [extracellular space] => ADP [cytosol] + proton [cytosol] + 2 hydrogenphosphate [cytosol] | several | 3.6.3.27 | (EFMMH594_RS06900 or EFMMH594_RS06640) and EFMMH594_RS06895 and EFMMH594_RS06890 and (EFMMH594_RS06885 or EFMMH594_RS06880) | -
Transport of Orthophosphate | proton [extracellular space] + hydrogenphosphate [extracellular space] <=> proton [cytosol] + hydrogenphosphate [cytosol] | several | 3.2.1.18 | EFMMH594_RS10105 | -
Pantothenate transport via ECF transporter | ATP [cytosol] + Water [cytosol] + (R)-Pantothenate [extracellular space] => ADP [cytosol] + proton [cytosol] + hydrogenphosphate [cytosol] + (R)-Pantothenate [cytosol] | several | - | - | -
Diphosphate export via proton symport | proton [cytosol] + Diphosphate [cytosol] => proton [extracellular space] + Diphosphate [extracellular space] | several | - | EFMMH594_RS10105 | -
L-proline transport via ABC system | ATP [cytosol] + Water [cytosol] + L-proline [extracellular space] => ADP [cytosol] + proton [cytosol] + hydrogenphosphate [cytosol] + L-proline [cytosol] | several | - | EFMMH594_RS12255 or EFMMH594_RS12250 | -
Putrescine-ABC transport | ATP [cytosol] + Water [cytosol] + Putrescine [extracellular space] => ADP [cytosol] + proton [cytosol] + hydrogenphosphate [cytosol] + Putrescine [cytosol] | several | 3.6.3.31 | unknown gene and (EFMMH594_RS14960 or EFMMH594_RS00475) and unknown gene and (EFMMH594_RS14970 or EFMMH594_RS00480) and (EFMMH594_RS00490 or EFMMH594_RS14965) and unknown gene and (EFMMH594_RS00485 or EFMMH594_RS14975) | -
Pyridoxamine transport via ECF transporter | ATP [cytosol] + Water [cytosol] + Pyridoxamine [extracellular space] => ADP [cytosol] + proton [cytosol] + hydrogenphosphate [cytosol] + Pyridoxamine [cytosol] | several | - | - | -
Pyridoxine transport via ECF transporter | ATP [cytosol] + Water [cytosol] + Pyridoxine [extracellular space] => ADP [cytosol] + proton [cytosol] + hydrogenphosphate [cytosol] + Pyridoxine [cytosol] | several | - | - | -
Pyridoxal transport via ECF transporter | ATP [cytosol] + Water [cytosol] + Pyridoxal [extracellular space] => ADP [cytosol] + proton [cytosol] + hydrogenphosphate [cytosol] + Pyridoxal [cytosol] | several | - | - | -
Ubiquinone-8 uptake via ABC transporter | ATP [cytosol] + Water [cytosol] + Ubiquinone-8 [extracellular space] => ADP [cytosol] + proton [cytosol] + hydrogenphosphate [cytosol] + Ubiquinone-8 [cytosol] | several | - | - | -
beta-glucuronidase reaction product export R406 | R406 [cytosol] => R406 [extracellular space] | several | - | - | -
R788 (Fostamatinib) transport in via proton symport | proton [extracellular space] + R788 (Fostamatinib) [extracellular space] => proton [cytosol] + R788 (Fostamatinib) [cytosol] | several | - | - | -
riboflavin transport in via proton symport | proton [extracellular space] + Riboflavin [extracellular space] => proton [cytosol] + Riboflavin [cytosol] | several | - | EFMMH594_RS16605 | -
Postulated Transport Reaction | Riboflavin [extracellular space] <=> Riboflavin [cytosol] | several | - | 1158653.5.1326.peg | -
salicin transport via PEP:Pyr PTS | Phosphoenolpyruvate [cytosol] + Salicin [extracellular space] => Pyruvate [cytosol] + Salicin 6-phosphate [cytosol] | several | - | (EFMMH594_RS00245 or EFMMH594_RS08725 or EFMMH594_RS05100) and (EFMMH594_RS08725 or EFMMH594_RS00245 or EFMMH594_RS05100) and EFMMH594_RS12075 and unknown gene and (EFMMH594_RS05100 or EFMMH594_RS00245 or EFMMH594_RS08725) | -
D sorbitol transport via PEPPyr PTS | Phosphoenolpyruvate [cytosol] + D-glucitol [extracellular space] => Pyruvate [cytosol] + D-Sorbitol 6-phosphate [cytosol] | several | - | unknown gene and EFMMH594_RS04015 and EFMMH594_RS04020 and EFMMH594_RS12075 and EFMMH594_RS04025 | -
L-serine reversible transport via proton symport | proton [extracellular space] + L-serine [extracellular space] <=> proton [cytosol] + L-serine [cytosol] | several | - | - | -
sulfate transport in via proton symport | proton [extracellular space] + sulfate [extracellular space] <=> proton [cytosol] + sulfate [cytosol] | several | - | EFMMH594_RS11150 or WP_002387339.1 or WP_002380126.1 or EFMMH594_RS15370 | -
spermidine transport via ABC system | ATP [cytosol] + Water [cytosol] + Spermidine [extracellular space] => ADP [cytosol] + proton [cytosol] + hydrogenphosphate [cytosol] + Spermidine [cytosol] | several | 3.6.3.31 | (EFMMH594_RS00490 or EFMMH594_RS14965) and (EFMMH594_RS00485 or EFMMH594_RS14975) and unknown genes and (EFMMH594_RS14970 or EFMMH594_RS00480) and unknown gene and (EFMMH594_RS14960 or EFMMH594_RS00475) | -
succinate transport via proton symport | proton [extracellular space] + Succinate [extracellular space] <=> proton [cytosol] + Succinate [cytosol] | several | - | - | -
sucrose transport via PEP:Pyr PTS | Phosphoenolpyruvate [cytosol] + Sucrose [extracellular space] => Pyruvate [cytosol] + Sucrose 6-phosphate [cytosol] | several | 2.7.1.69 | EFMMH594_RS12075 and (EFMMH594_RS05070 or EFMMH594_RS10455 or EFMMH594_RS15870) and (EFMMH594_RS05070 or EFMMH594_RS10455 or EFMMH594_RS15870) and unknown gene | -
Tetrahydrofolate secretion | 5,6,7,8-Tetrahydrofolate [cytosol] => 5,6,7,8-Tetrahydrofolate [extracellular space] | several | - | - | -
thiamine transport via ABC system | ATP [cytosol] + Water [cytosol] + Thiamin [extracellular space] => ADP [cytosol] + proton [cytosol] + hydrogenphosphate [cytosol] + Thiamin [cytosol] | several | - | 1158653.5.2886.peg | -
Thiamine Transport in via Proton Antiport | proton [cytosol] + Thiamin [extracellular space] <=> proton [extracellular space] + Thiamin [cytosol] | several | - | EFMMH594_RS11865 | -
L-threonine reversible transport via proton symport | proton [extracellular space] + L-threonine [extracellular space] <=> proton [cytosol] + L-threonine [cytosol] | several | - | - | -
Trimethylamine N-oxide transport via proton symport, reversible | proton [extracellular space] + Trimethylamine N-oxide [extracellular space] <=> proton [cytosol] + Trimethylamine N-oxide [cytosol] | several | - | - | -
Trimethylamine transport via proton symport, reversible | proton [extracellular space] + trimethylamine [extracellular space] <=> proton [cytosol] + trimethylamine [cytosol] | several | - | - | -
trehalose transport via PEP:Pyr PTS | Phosphoenolpyruvate [cytosol] + Trehalose [extracellular space] => Pyruvate [cytosol] + alpha,alpha-Trehalose 6-phosphate [cytosol] | several | 2.7.1.69 | unknown gene and EFMMH594_RS13615 and EFMMH594_RS12075 and EFMMH594_RS13615 | -
L-tryptophan reversible transport via proton symport | proton [extracellular space] + L-tryptophan [extracellular space] <=> proton [cytosol] + L-tryptophan [cytosol] | several | - | - | -
Tyramine transport in via proton symport reversible | proton [extracellular space] + Tyramine [extracellular space] <=> proton [cytosol] + Tyramine [cytosol] | several | - | - | -
L-tyrosine reversible transport via proton symport | proton [extracellular space] + L-tyrosine [extracellular space] <=> proton [cytosol] + L-tyrosine [cytosol] | several | - | 1158653.5.621.peg | -
uracil transport in via proton symport | proton [extracellular space] + uracil [extracellular space] => proton [cytosol] + uracil [cytosol] | several | - | EFMMH594_RS11865 or (WP_002357410.1 or EFMMH594_RS06715) | -
L-valine reversible transport via proton symport | proton [extracellular space] + L-valine [extracellular space] <=> proton [cytosol] + L-valine [cytosol] | several | - | EFMMH594_RS03230 | -
xanthine transport in via proton symport | proton [extracellular space] + Xanthine [extracellular space] => proton [cytosol] + Xanthine [cytosol] | several | - | 1158653.5.2215.peg | -
zinc transport via ABC system | ATP [cytosol] + Water [cytosol] + Zinc [extracellular space] => ADP [cytosol] + proton [cytosol] + hydrogenphosphate [cytosol] + Zinc [cytosol] | several | 3.6.3.5 | EFMMH594_RS02285 and EFMMH594_RS02295 and EFMMH594_RS02290 | -
Major Facilitator (Mfs) Tcdb:2.A.18.6.3 | L-glutamate [extracellular space] + Sodium [extracellular space] => L-glutamate [cytosol] + Sodium [cytosol] | several | - | EFMMH594_RS07445 | -
Major Facilitator(MFS) TCDB:2.A.1.14.6 | Chloride [extracellular space] <=> Chloride [cytosol] | several | - | EFMMH594_RS15385 | -
7-Aminoclonazepam transport, reversible, hypothetical reaction | 7-Aminoclonazepam [extracellular space] <=> 7-Aminoclonazepam [cytosol] | several | - | - | -
7-Amino Nitrozepam transport, reversible, hypothetical reaction | 7-Amino Nitrozepam [extracellular space] <=> 7-Amino Nitrozepam [cytosol] | several | - | - | -
Chloramphenicol transport, reversible, hypothetical reaction | Chloramphenicol [extracellular space] <=> Chloramphenicol [cytosol] | several | - | - | -
Clonazepam transport, reversible, hypothetical reaction | Clonazepam [extracellular space] <=> Clonazepam [cytosol] | several | - | - | -
Nitrosochloramphenicol transport, reversible, hypothetical reaction | Nitrosochloramphenicol [extracellular space] <=> Nitrosochloramphenicol [cytosol] | several | - | - | -
Nitrazepam transport, reversible, hypothetical reaction | Nitrazepam, Benzalin, Neozepam [extracellular space] <=> Nitrazepam, Benzalin, Neozepam [cytosol] | several | - | - | -
Copper transport via ABC system | ATP [cytosol] + Cu2+ [extracellular space] + Water [cytosol] => ADP [cytosol] + Cu2+ [cytosol] + proton [cytosol] + hydrogenphosphate [cytosol] | several | 3.6.3.4 | EFMMH594_RS11375 or EFMMH594_RS10925 or WP_010714164.1 or EFMMH594_RS08590 or EFMMH594_RS15550 or EFMMH594_RS00365 or WP_002379171.1 | -
Copper export via ATPase | ATP [cytosol] + Cu2+ [cytosol] + Water [cytosol] => ADP [cytosol] + Cu2+ [extracellular space] + proton [cytosol] + hydrogenphosphate [cytosol] | several | 3.6.3, 3.6.3.4 | EFMMH594_RS11375 or EFMMH594_RS10925 or WP_010714164.1 or WP_002379171.1 or EFMMH594_RS00365 or EFMMH594_RS15550 or EFMMH594_RS08590 | -
H+/K+ Gastric/Non-Gastric P-ATPase And ABC ATPase | ATP [cytosol] + Water [cytosol] + potassium [extracellular space] => ADP [cytosol] + proton [extracellular space] + potassium [cytosol] + hydrogenphosphate [cytosol] | several | 3.6.3.10, 3.6.3.12 | EFMMH594_RS10555 or EFMMH594_RS10550 or EFMMH594_RS10560 | -
potassium transport via uniport reversible (facilitated diffusion) | potassium [extracellular space] <=> potassium [cytosol] | several | - | - | -
potassium proton antiporter irreversible | proton [extracellular space] + potassium [cytosol] => proton [cytosol] + potassium [extracellular space] | several | - | EFMMH594_RS08605 or EFMMH594_RS10625 | -
ammonium transport out via K+ antiport | potassium [cytosol] + Ammonium [extracellular space] => potassium [extracellular space] + Ammonium [cytosol] | several | - | EFMMH594_RS10445 | -
magnesium transport via ABC system | ATP [cytosol] + Water [cytosol] + magnesium [extracellular space] => ADP [cytosol] + proton [cytosol] + magnesium [cytosol] + hydrogenphosphate [cytosol] | several | 3.6.3.2 | - | -
magnesium transport in/out via permease (no H+) | magnesium [cytosol] <=> magnesium [extracellular space] | several | - | EFMMH594_RS05350 | -
D-ribose transport out via ABC system | ATP [cytosol] + Water [cytosol] + D-ribose [cytosol] => ADP [cytosol] + proton [cytosol] + hydrogenphosphate [cytosol] + D-ribose [extracellular space] | several | - | unknown genes and EFMMH594_RS15345 | -
D-ribose transport via ABC system | ATP [cytosol] + Water [cytosol] + D-ribose [extracellular space] => ADP [cytosol] + proton [cytosol] + hydrogenphosphate [cytosol] + D-ribose [cytosol] | several | 3.6.3.17 | unknown genes and EFMMH594_RS15345 and unknown gene) or EFMMH594_RS15350 | -